Fatty acid biosynthesis in Bacteroides caccae
Subsystem of KBase model GCF_002222615.2, a genome-scale metabolic model of Bacteroides caccae. It holds 30 reactions and 17 genes.
The model file names no subsystems; reactions are grouped by the subsystem or pathway that their identifiers have in BiGG, VMH, KEGG or MetaCyc, so a group may be only a fragment of its pathway.

1. biotin-carboxyl-carrier-protein:carbon-dioxide ligase (ADP-forming), EC 6.3.4.14
   ATP + H2CO3 + Holo-[carboxylase] <-> ADP + Phosphate + H+ + Carboxybiotin-carboxyl-carrier protein  (cytosol)
   Genes: CGC64_RS17610 and CGC64_RS15540 and CGC64_RS17615 and CGC64_RS15535

2. Dodecanoyl-[acyl-carrier protein]:malonyl-CoA C-acyltransferase(decarboxylating, oxoacyl- and enoyl-reducing), EC 1.3.1.9, 2.3.1.86
   NADH + 2 H+ + (2E)-Dodecenoyl-[acp] -> NAD + Dodecanoyl-ACP  (cytosol)
   Genes: CGC64_RS07245

3. dodecanoyl-[acyl-carrier-protein]:malonyl-[acyl-carrier-protein] C-acyltransferase (decarboxylating), EC 2.3.1.179, 2.3.1.180, 2.3.1.41
   Dodecanoyl-ACP + Malonyl-acyl-carrierprotein- -> CO2 + 3-oxotetradecanoyl-acp + ACP  (cytosol)
   Genes: CGC64_RS05935 and CGC64_RS11780 and CGC64_RS04330

4. (3R)-3-Hydroxytetradecanoyl-[acyl-carrier-protein]:NADP+ oxidoreductase, EC 1.1.1.100, 2.3.1.85, 2.3.1.86
   NADP + HMA <-> NADPH + 3-oxotetradecanoyl-acp  (cytosol)
   Genes: CGC64_RS17585 and CGC64_RS13995 and CGC64_RS05750

5. [Acyl-carrier-protein] acetyltransferase
   CoA + H+ + hexadecanoyl-acp <-> Palmitoyl-CoA + ACP  (cytosol)
   Genes: CGC64_RS13285

6. Malonyl-CoA:[acyl-carrier-protein] S-malonyltransferase, EC 2.3.1.39, 2.3.1.85, 2.3.1.86
   H+ + Malonyl-CoA + ACP <-> CoA + Malonyl-acyl-carrierprotein-  (cytosol)
   Genes: CGC64_RS13285

7. butyryl-[acyl-carrier protein]:malonyl-[acyl-carrier-protein] C-acyltransferase (decarboxylating), EC 2.3.1.179, 2.3.1.180, 2.3.1.41
   Butyryl-ACP + Malonyl-acyl-carrierprotein- -> CO2 + 3-Oxohexanoyl-[acp] + ACP  (cytosol)
   Genes: CGC64_RS05935 and CGC64_RS11780 and CGC64_RS04330

8. (3R)-3-Hydroxyhexanoyl-[acyl-carrier-protein]:NADP+ oxidoreductase, EC 1.1.1.100, 2.3.1.85, 2.3.1.86
   NADP + D-3-Hydroxyhexanoyl-[acp] <-> NADPH + 3-Oxohexanoyl-[acp]  (cytosol)
   Genes: CGC64_RS17585 and CGC64_RS13995 and CGC64_RS05750

9. acetyl-CoA:[acyl-carrier-protein] S-acetyltransferase, EC 2.3.1.179, 2.3.1.180, 2.3.1.38
   Acetyl-CoA + ACP <-> CoA + Acetyl-ACP  (cytosol)
   Genes: CGC64_RS05935 and CGC64_RS11780 and CGC64_RS04330

10. Acyl-[acyl-carrier-protein]:malonyl-[acyl-carrier-protein] C-acyltransferase (decarboxylating), EC 2.3.1.179, 2.3.1.180, 2.3.1.41
   Malonyl-acyl-carrierprotein- + Acetyl-ACP -> CO2 + Acetoacetyl-ACP + ACP  (cytosol)
   Genes: CGC64_RS04330 and CGC64_RS11780 and CGC64_RS05935

11. (3R)-3-Hydroxybutanoyl-[acyl-carrier protein]:NADP+ oxidoreductase, EC 1.1.1.100, 2.3.1.85, 2.3.1.86
   NADP + (R)-3-Hydroxybutanoyl-[acyl-carrier protein] <-> NADPH + Acetoacetyl-ACP  (cytosol)
   Genes: CGC64_RS17585 and CGC64_RS13995 and CGC64_RS05750

12. fatty-acyl-ACP synthase (n-C14:0ACP), mitochondrial
   H2O + 2 NADP + CO2 + Myristoyl-ACP + ACP -> 2 NADPH + 2 H+ + Dodecanoyl-ACP + Malonyl-acyl-carrierprotein-  (cytosol)

13. hexanoyl-[acyl-carrier protein]:malonyl-[acyl-carrier-protein] C-acyltransferase (decarboxylating), EC 2.3.1.179, 2.3.1.180, 2.3.1.41
   H+ + Hexanoyl-ACP + Malonyl-acyl-carrierprotein- -> CO2 + 3-oxooctanoyl-acp + ACP  (cytosol)
   Genes: CGC64_RS05935 and CGC64_RS11780 and CGC64_RS04330

14. (3R)-3-Hydroxyoctanoyl-[acyl-carrier-protein]:NADP+ oxidoreductase, EC 1.1.1.100, 2.3.1.85, 2.3.1.86
   NADP + (R)-3-Hydroxyoctanoyl-[acyl-carrier protein] <-> NADPH + H+ + 3-oxooctanoyl-acp  (cytosol)
   Genes: CGC64_RS13995 and CGC64_RS17585 and CGC64_RS05750

15. Decanoyl-[acyl-carrier protein]:malonyl-[acyl-carrier-protein] C-acyltransferase (decarboxylating), EC 2.3.1.179, 2.3.1.180, 2.3.1.41
   Decanoyl-ACP + Malonyl-acyl-carrierprotein- -> CO2 + 3-oxododecanoyl-acp + ACP  (cytosol)
   Genes: CGC64_RS04330 and CGC64_RS11780 and CGC64_RS05935

16. (3R)-3-Hydroxydodecanoyl-[acyl-carrier-protein]:NADP+ oxidoreductase, EC 1.1.1.100, 2.3.1.85, 2.3.1.86
   NADP + D-3-Hydroxydodecanoyl-[acp] <-> NADPH + 3-oxododecanoyl-acp  (cytosol)
   Genes: CGC64_RS17585 and CGC64_RS13995 and CGC64_RS05750

17. Tetradecanoyl-[acyl-carrier protein]:malonyl-[acyl-carrier-protein] C-acyltransferase (decarboxylating), EC 2.3.1.179, 2.3.1.180, 2.3.1.41
   Myristoyl-ACP + Malonyl-acyl-carrierprotein- -> CO2 + 3-oxohexadecanoyl-acp + ACP  (cytosol)
   Genes: CGC64_RS04330 and CGC64_RS11780 and CGC64_RS05935

18. (3R)-3-Hydroxypalmitoyl-[acyl-carrier-protein]:NADP+ oxidoreductase, EC 1.1.1.100, 2.3.1.85, 2.3.1.86
   NADP + R-3-hydroxypalmitoyl-acyl-carrierprotein- <-> NADPH + 3-oxohexadecanoyl-acp  (cytosol)
   Genes: CGC64_RS17585 and CGC64_RS13995 and CGC64_RS05750

19. Octanoyl-[acyl-carrier protein]:malonyl-[acyl-carrier-protein] C-acyltransferase (decarboxylating), EC 2.3.1.179, 2.3.1.180, 2.3.1.41
   Octanoyl-ACP + Malonyl-acyl-carrierprotein- -> CO2 + 3-oxodecanoyl-acp + ACP  (cytosol)
   Genes: CGC64_RS04330 and CGC64_RS11780 and CGC64_RS05935

20. (3R)-3-Hydroxydecanoyl-[acyl-carrier-protein]:NADP+ oxidoreductase, EC 1.1.1.100, 2.3.1.85, 2.3.1.86
   NADP + (R)-3-Hydroxydecanoyl-[acyl-carrier protein] <-> NADPH + H+ + 3-oxodecanoyl-acp  (cytosol)
   Genes: CGC64_RS17585 and CGC64_RS13995 and CGC64_RS05750

21. Decanoyl-[acyl-carrier protein]:malonyl-CoA C-acyltransferase(decarboxylating, oxoacyl- and enoyl-reducing), EC 1.3.1.9, 2.3.1.86
   NADH + 2 H+ + (2E)-Decenoyl-[acp] -> NAD + Decanoyl-ACP  (cytosol)
   Genes: CGC64_RS07245

22. Butyryl-[acyl-carrier protein]:malonyl-CoA C-acyltransferase(decarboxylating, oxoacyl- and enoyl-reducing), EC 1.3.1.9, 2.3.1.86
   NADH + 2 H+ + But-2-enoyl-[acyl-carrier protein] -> NAD + Butyryl-ACP  (cytosol)
   Genes: CGC64_RS07245

23. rxn07579, EC 1.3.1.-, 1.3.1.9
   NADH + H+ + (2E)-Octadecenoyl-[acp] <-> NAD + Stearoyl-[acyl-carrier protein]  (cytosol)
   Genes: CGC64_RS07245

24. fatty-acid--CoA ligase (hexadecenoate), peroxisomal
   ATP + CoA + hexadecenoate -> PPi + AMP + Hexadecenoyl-CoA  (cytosol)
   Genes: CGC64_RS12475 and CGC64_RS11295 and CGC64_RS02205 and CGC64_RS00050 and CGC64_RS05005

25. Octanoyl-[acyl-carrier protein]:malonyl-CoA C-acyltransferase(decarboxylating, oxoacyl- and enoyl-reducing), EC 1.3.1.9, 2.3.1.86
   NADH + H+ + (2E)-Octenoyl-[acp] -> NAD + Octanoyl-ACP  (cytosol)
   Genes: CGC64_RS07245

26. Palmitate:CoA ligase (AMP-forming), EC 6.2.1.3
   ATP + CoA + Palmitate -> PPi + AMP + H+ + Palmitoyl-CoA  (cytosol)
   Genes: CGC64_RS12475 and CGC64_RS11295 and CGC64_RS02205 and CGC64_RS00050 and CGC64_RS05005

27. Acetyl-CoA:carbon-dioxide ligase (ADP-forming), EC 6.4.1.2
   ATP + Acetyl-CoA + H2CO3 <-> ADP + Phosphate + H+ + Malonyl-CoA  (cytosol)
   Genes: CGC64_RS17615 and CGC64_RS15535

28. Hexadecanoyl-[acyl-carrier protein]:malonyl-CoA C-acyltransferase(decarboxylating, oxoacyl- and enoyl-reducing), EC 1.3.1.9, 2.3.1.86
   NADH + H+ + (2E)-Hexadecenoyl-[acp] -> NAD + hexadecanoyl-acp  (cytosol)
   Genes: CGC64_RS07245

29. Tetradecanoyl-[acyl-carrier protein]:malonyl-CoA C-acyltransferase(decarboxylating, oxoacyl- and enoyl-reducing), EC 1.3.1.9, 2.3.1.86
   NADH + 2 H+ + (2E)-Tetradecenoyl-[acp] -> NAD + Myristoyl-ACP  (cytosol)
   Genes: CGC64_RS07245

30. Hexanoyl-[acyl-carrier protein]:malonyl-CoA C-acyltransferase(decarboxylating, oxoacyl- and enoyl-reducing), EC 1.3.1.9, 2.3.1.86
   NADH + H+ + (2E)-Hexenoyl-[acp] -> NAD + Hexanoyl-ACP  (cytosol)
   Genes: CGC64_RS07245